GCA_006742065.1 (dienerlab/2026_strain_course): formaldehyde assimilation II (assimilatory RuMP Cycle)
Organism: an organism or community that the file does not name
33 reactions and 15 genes.

1. D-Fructose 1-phosphate D-glyceraldehyde-3-phosphate-lyase (rxn01870_c0), EC 4.1.2.13
   D-fructose-1-phosphate <-> Glycerone-phosphate + D-Glyceraldehyde  (cytosol)
   Genes: AP019716_1_1801 or AP019716_1_266 or AP019716_1_366

2. D-fructose-1,6-bisphosphate D-glyceraldehyde-3-phosphate-lyase (glycerone-phosphate-forming) (rxn00786_c0), EC 4.1.2.13
   D-fructose-1,6-bisphosphate <-> Glycerone-phosphate + Glyceraldehyde3-phosphate  (cytosol)
   Genes: AP019716_1_1801 or AP019716_1_266 or AP019716_1_366

3. Sedoheptulose 1,7-bisphosphate D-glyceraldehyde-3-phosphate-lyase (rxn01334_c0), EC 4.1.2.13
   Sedoheptulose 1,7-bisphosphate <-> Glycerone-phosphate + D-Erythrose4-phosphate  (cytosol)
   Genes: AP019716_1_1801 or AP019716_1_266 or AP019716_1_366

4. beta-D-fructose-1,6-bisphosphate D-glyceraldehyde-3-phosphate-lyase (glycerone-phosphate-forming) (rxn15116_c0), EC 4.1.2.13
   1,6-di-O-phosphonato-beta-D-fructofuranose <-> Glycerone-phosphate + Glyceraldehyde3-phosphate  (cytosol)
   Genes: AP019716_1_1801 or AP019716_1_266 or AP019716_1_366

5. D-Fructose 6-phosphate:D-glyceraldehyde-3-phosphate glycolaldehyde transferase (rxn00785_c0), EC 2.2.1.1
   D-fructose-6-phosphate + Glyceraldehyde3-phosphate <-> D-Xylulose5-phosphate + D-Erythrose4-phosphate  (cytosol)
   Genes: AP019716_1_2895 or AP019717_1_251 or AP019717_1_363

6. D-Ribulose-5-phosphate 3-epimerase (rxn01116_c0), EC 5.1.3.1
   D-Ribulose5-phosphate <-> D-Xylulose5-phosphate  (cytosol)
   Genes: AP019716_1_2462 or AP019716_1_898

7. Sedoheptulose-7-phosphate:D-glyceraldehyde-3-phosphate glycolaldehyde transferase (rxn01200_c0), EC 2.2.1.1
   Glyceraldehyde3-phosphate + Sedoheptulose7-phosphate <-> ribose-5-phosphate + D-Xylulose5-phosphate  (cytosol)
   Genes: AP019716_1_2895 or AP019717_1_251 or AP019717_1_363

8. D-ribose-5-phosphate aldose-ketose-isomerase (rxn00777_c0), EC 5.3.1.6
   ribose-5-phosphate <-> D-Ribulose5-phosphate  (cytosol)

9. D-ribose-5-phosphate aldose-ketose-isomerase (rxn15114_c0), EC 5.3.1.6
   alpha-D-Ribose 5-phosphate <-> D-Ribulose5-phosphate  (cytosol)

10. sedoheptulose-7-phosphate:D-glyceraldehyde-3-phosphate glycolaldehydetransferase (rxn04443_c0), EC 2.2.1.1
   ribose-5-phosphate + Aminofructose 6-phosphate <-> Sedoheptulose7-phosphate + Iminoerythrose 4-phosphate  (cytosol)
   Genes: AP019716_1_2895 or AP019717_1_251 or AP019717_1_363

11. sedoheptulose-7-phosphate:D-glyceraldehyde-3-phosphate glyceronetransferase (rxn01333_c0), EC 2.2.1.2
   Glyceraldehyde3-phosphate + Sedoheptulose7-phosphate <-> D-fructose-6-phosphate + D-Erythrose4-phosphate  (cytosol)
   Genes: AP019716_1_2896 or AP019716_1_897 or AP019716_1_908 or AP019717_1_252 or AP019717_1_362

12. ATP:D-fructose-6-phosphate 1-phosphotransferase (rxn00545_c0), EC 2.7.1.11
   ATP + D-fructose-6-phosphate -> H+ + ADP + D-fructose-1,6-bisphosphate  (cytosol)
   Genes: AP019716_1_2609 or AP019716_1_3288

13. CTP:D-fructose-6-phosphate 1-phosphotransferase (rxn00554_c0), EC 2.7.1.11
   CTP + D-fructose-6-phosphate -> H+ + CDP + D-fructose-1,6-bisphosphate  (cytosol)
   Genes: AP019716_1_2609 or AP019716_1_3288

14. UTP:D-fructose-6-phosphate 1-phosphotransferase (rxn00556_c0), EC 2.7.1.11
   UTP + D-fructose-6-phosphate -> H+ + UDP + D-fructose-1,6-bisphosphate  (cytosol)
   Genes: AP019716_1_2609 or AP019716_1_3288

15. ITP:D-fructose-6-phosphate 1-phosphotransferase (rxn00557_c0), EC 2.7.1.11
   ITP + D-fructose-6-phosphate -> H+ + IDP + D-fructose-1,6-bisphosphate  (cytosol)
   Genes: AP019716_1_2609 or AP019716_1_3288

16. beta-D-Fructose 6-phosphate:D-glyceraldehyde-3-phosphate glycolaldehyde transferase (rxn15271_c0), EC 2.2.1.1
   Glyceraldehyde3-phosphate + 6-O-phosphonato-beta-D-fructofuranose <-> D-Xylulose5-phosphate + D-Erythrose4-phosphate  (cytosol)
   Genes: AP019716_1_2895 or AP019717_1_251 or AP019717_1_363

17. D-xylulose-5-phosphate:thiamin diphosphate glycolaldehydetransferase (rxn04676_c0), EC 2.2.1.1
   TPP + D-Xylulose5-phosphate <-> Glyceraldehyde3-phosphate + 2-(1,2-Dihydroxyethyl)-TPP  (cytosol)
   Genes: AP019716_1_2895 or AP019717_1_251 or AP019717_1_363

18. Sedoheptulose-7-phosphate:D-glyceraldehyde-3-phosphate glycolaldehyde transferase (rxn15228_c0), EC 2.2.1.1
   Glyceraldehyde3-phosphate + Sedoheptulose7-phosphate <-> D-Xylulose5-phosphate + alpha-D-Ribose 5-phosphate  (cytosol)
   Genes: AP019716_1_2895 or AP019717_1_251 or AP019717_1_363

19. sedoheptulose-7-phosphate:D-glyceraldehyde-3-phosphate glycolaldehydetransferase (rxn15630_c0), EC 2.2.1.1
   Aminofructose 6-phosphate + alpha-D-Ribose 5-phosphate <-> Sedoheptulose7-phosphate + Iminoerythrose 4-phosphate  (cytosol)
   Genes: AP019716_1_2895 or AP019717_1_251 or AP019717_1_363

20. ATP:Sedoheptulose 7-phosphate 1-phosphotransferase (rxn01343_c0), EC 2.7.1.11
   ATP + Sedoheptulose7-phosphate -> H+ + ADP + Sedoheptulose 1,7-bisphosphate  (cytosol)
   Genes: AP019716_1_2609 or AP019716_1_3288

21. CTP:Sedoheptulose 7-phosphate 1-phosphotransferase (rxn01346_c0), EC 2.7.1.11
   CTP + Sedoheptulose7-phosphate -> H+ + CDP + Sedoheptulose 1,7-bisphosphate  (cytosol)
   Genes: AP019716_1_2609 or AP019716_1_3288

22. UTP:Sedoheptulose 7-phosphate 1-phosphotransferase (rxn01347_c0), EC 2.7.1.11
   UTP + Sedoheptulose7-phosphate -> H+ + UDP + Sedoheptulose 1,7-bisphosphate  (cytosol)
   Genes: AP019716_1_2609 or AP019716_1_3288

23. ITP:Sedoheptulose 7-phosphate 1-phosphotransferase (rxn01348_c0), EC 2.7.1.11
   ITP + Sedoheptulose7-phosphate -> H+ + IDP + Sedoheptulose 1,7-bisphosphate  (cytosol)
   Genes: AP019716_1_2609 or AP019716_1_3288

24. D-Sedoheptulose-7-phosphate:thiamin diphosphate glycolaldehydetransferase (rxn04678_c0), EC 2.2.1.1
   TPP + Sedoheptulose7-phosphate <-> ribose-5-phosphate + 2-(1,2-Dihydroxyethyl)-TPP  (cytosol)
   Genes: AP019716_1_2895 or AP019717_1_251 or AP019717_1_363

25. D-Sedoheptulose-7-phosphate:thiamin diphosphate glycolaldehydetransferase (rxn15640_c0), EC 2.2.1.1
   TPP + Sedoheptulose7-phosphate <-> 2-(1,2-Dihydroxyethyl)-TPP + alpha-D-Ribose 5-phosphate  (cytosol)
   Genes: AP019716_1_2895 or AP019717_1_251 or AP019717_1_363

26. ATP:D-tagatose-6-phosphate 1-phosphotransferase (rxn02314_c0), EC 2.7.1.11
   ATP + D-Tagatose 6-phosphate -> H+ + ADP + D-Tagatose 1,6-biphosphate  (cytosol)
   Genes: AP019716_1_2609 or AP019716_1_3288

27. CTP:D-Tagatose 6-phosphate 1-phosphotransferase (rxn02315_c0), EC 2.7.1.11
   CTP + D-Tagatose 6-phosphate -> H+ + CDP + D-Tagatose 1,6-biphosphate  (cytosol)
   Genes: AP019716_1_2609 or AP019716_1_3288

28. UTP:D-Tagatose 6-phosphate 1-phosphotransferase (rxn02316_c0), EC 2.7.1.11
   UTP + D-Tagatose 6-phosphate -> H+ + UDP + D-Tagatose 1,6-biphosphate  (cytosol)
   Genes: AP019716_1_2609 or AP019716_1_3288

29. ITP:D-Tagatose 6-phosphate 1-phosphotransferase (rxn02317_c0), EC 2.7.1.11
   ITP + D-Tagatose 6-phosphate -> H+ + IDP + D-Tagatose 1,6-biphosphate  (cytosol)
   Genes: AP019716_1_2609 or AP019716_1_3288

30. CTP:D-fructose-6-phosphate 1-phosphotransferase (rxn15063_c0), EC 2.7.1.11
   CTP + 6-O-phosphonato-beta-D-fructofuranose -> H+ + CDP + 1,6-di-O-phosphonato-beta-D-fructofuranose  (cytosol)
   Genes: AP019716_1_2609 or AP019716_1_3288

31. UTP:D-fructose-6-phosphate 1-phosphotransferase (rxn15065_c0), EC 2.7.1.11
   UTP + 6-O-phosphonato-beta-D-fructofuranose -> H+ + UDP + 1,6-di-O-phosphonato-beta-D-fructofuranose  (cytosol)
   Genes: AP019716_1_2609 or AP019716_1_3288

32. ITP:D-fructose-6-phosphate 1-phosphotransferase (rxn15066_c0), EC 2.7.1.11
   ITP + 6-O-phosphonato-beta-D-fructofuranose -> H+ + IDP + 1,6-di-O-phosphonato-beta-D-fructofuranose  (cytosol)
   Genes: AP019716_1_2609 or AP019716_1_3288

33. ATP:D-fructose-6-phosphate 1-phosphotransferase (rxn15493_c0), EC 2.7.1.11
   ATP + 6-O-phosphonato-beta-D-fructofuranose -> H+ + ADP + 1,6-di-O-phosphonato-beta-D-fructofuranose  (cytosol)
   Genes: AP019716_1_2609 or AP019716_1_3288